L-isoleucine biosynthesis III in an organism or community that the file does not name
Subsystem of 382_genome (pavan-kumar-s/community_modelling), a genome-scale metabolic model of an organism or community that the file does not name. It holds 21 reactions and 11 genes.

- 2-Oxoglutarate + L-Leucine ⇌ L-Glutamate + 4MOP in the cytosol. L-Leucine:2-oxoglutarate aminotransferase (EC 2.6.1.42), encoded by NODE_1_2511953_2512837.
- 2-Oxoglutarate + L-Valine ⇌ L-Glutamate + 3-Methyl-2-oxobutanoate in the cytosol. L-Valine:2-oxoglutarate aminotransferase (EC 2.6.1.42), encoded by NODE_1_2511953_2512837.
- 2-Oxoglutarate + L-Isoleucine ⇌ L-Glutamate + 3MOP in the cytosol. L-Isoleucine:2-oxoglutarate aminotransferase (EC 2.6.1.42), encoded by NODE_1_2511953_2512837.
- NADP + (2R)-2,3-dihydroxy-3-methylbutanoate ⇌ H+ + NADPH + (2S)-2-hydroxy-2-methyl-3-oxobutanoate in the cytosol. (R)-2,3-Dihydroxy-3-methylbutanoate:NADP+ oxidoreductase (isomerizing) (EC 1.1.1.86, 1.1.1.89), encoded by NODE_1_2517357_2518829.
- TPP + (2S)-2-hydroxy-2-methyl-3-oxobutanoate ⇌ Pyruvate + 2-Hydroxyethyl-ThPP in the cytosol. (S)-2-Acetolactate pyruvate-lyase (carboxylating) (EC 2.2.1.6, 4.1.3.18), encoded by (NODE_1_2417380_2415695 or NODE_1_3372496_3374217 or NODE_1_2510003_2511634 or NODE_1_3818263_3820041 or NODE_1_3200469_3198736) and NODE_1_3374223_3374711.
- H+ + 2 Pyruvate → CO2 + ALCTT in the cytosol. pyruvate:pyruvate acetaldehydetransferase (decarboxylating) (EC 2.2.1.6, 4.1.3.18), encoded by (NODE_1_2417380_2415695 or NODE_1_3372496_3374217 or NODE_1_2510003_2511634 or NODE_1_3818263_3820041 or NODE_1_3200469_3198736) and NODE_1_3374223_3374711.
- ALCTT + TPP ⇌ Pyruvate + 2-Hydroxyethyl-ThPP in the cytosol. 2-Acetolactate pyruvate-lyase (carboxylating) (EC 2.2.1.6, 4.1.3.18), encoded by (NODE_1_2417380_2415695 or NODE_1_3372496_3374217 or NODE_1_2510003_2511634 or NODE_1_3818263_3820041 or NODE_1_3200469_3198736) and NODE_1_3374223_3374711.
- H+ + Pyruvate + TPP → CO2 + 2-Hydroxyethyl-ThPP in the cytosol. pyruvate:thiamin diphosphate acetaldehydetransferase (decarboxylating) (EC 1.2.4.1), encoded by (NODE_1_2417380_2415695 or NODE_1_3372496_3374217 or NODE_1_2510003_2511634 or NODE_1_3818263_3820041 or NODE_1_3200469_3198736) and NODE_1_3374223_3374711 and NODE_1_3413660_3416320.
- 2-Hydroxyethyl-ThPP + 2-Oxobutyrate ⇌ TPP + 2-Aceto-2-hydroxybutanoate in the cytosol. (S)-2-Aceto-2-hydroxybutanoate pyruvate-lyase (carboxylating) (EC 2.2.1.6, 4.1.3.18), encoded by (NODE_1_2417380_2415695 or NODE_1_3372496_3374217 or NODE_1_2510003_2511634 or NODE_1_3818263_3820041 or NODE_1_3200469_3198736) and NODE_1_3374223_3374711.
- 2-Aceto-2-hydroxybutanoate ⇌ (R)-3-Hydroxy-3-methyl-2-oxopentanoate in the cytosol. (S)-2-Aceto-2-hydroxybutanoate:NADP+ oxidoreductase (isomerizing) (EC 1.1.1.86, 1.1.1.89), encoded by NODE_1_2517357_2518829.
- NADP + 2,3-Dihydroxy-3-methylvalerate ⇌ H+ + NADPH + (R)-3-Hydroxy-3-methyl-2-oxopentanoate in the cytosol. (R)-2,3-Dihydroxy-3-methylpentanoate:NADP+ oxidoreductase (isomerizing) (EC 1.1.1.86, 1.1.1.89), encoded by NODE_1_2517357_2518829.
- H+ + NADPH + 2-Aceto-2-hydroxybutanoate ⇌ NADP + 2,3-Dihydroxy-3-methylvalerate in the cytosol. ketol-acid reductoisomerase (2-Acetolactate) (EC 1.1.1.86, 1.1.1.89), encoded by NODE_1_2517357_2518829.
- 2,3-Dihydroxy-3-methylvalerate → H2O + 3MOP in the cytosol. (R)-2,3-Dihydroxy-3-methylpentanoate hydro-lyase (EC 4.2.1.9), encoded by NODE_1_2512923_2514764 or NODE_1_414911_413133.
- 2,3-Dihydroxy-3-methylvalerate → H2O + (R)-2-Oxo-3-methylpentanoate in the cytosol. dihydroxy-acid dehydratase (2,3-dihydroxy-3-methylpentanoate) (EC 4.2.1.9), encoded by NODE_1_2512923_2514764 or NODE_1_414911_413133.
- H+ + Pyruvate + 2-Oxobutyrate → CO2 + 2-Aceto-2-hydroxybutanoate in the cytosol. pyruvate:2-oxobutanoate acetaldehydetransferase (decarboxylating) (EC 2.2.1.6, 4.1.3.18), encoded by (NODE_1_2417380_2415695 or NODE_1_3372496_3374217 or NODE_1_2510003_2511634 or NODE_1_3818263_3820041 or NODE_1_3200469_3198736) and NODE_1_3374223_3374711.
- H+ + 2 Pyruvate → CO2 + (2S)-2-hydroxy-2-methyl-3-oxobutanoate in the cytosol. pyruvate:pyruvate acetaldehydetransferase (decarboxylating) (EC 2.2.1.6, 4.1.3.18), encoded by (NODE_1_2417380_2415695 or NODE_1_3372496_3374217 or NODE_1_2510003_2511634 or NODE_1_3818263_3820041 or NODE_1_3200469_3198736) and NODE_1_3374223_3374711.
- (2S)-2-hydroxy-2-methyl-3-oxobutanoate ⇌ 2-Oxo-3-hydroxyisovalerate in the cytosol. (S)-2-Acetolactate methylmutase (EC 1.1.1.86, 1.1.1.89), encoded by NODE_1_2517357_2518829.
- NADP + 2,3-Dihydroxy-isovalerate ⇌ H+ + NADPH + 2-Oxo-3-hydroxyisovalerate in the cytosol. (R)-2,3-Dihydroxy-3-methylbutanoate:NADP+ oxidoreductase (isomerizing) (EC 1.1.1.86, 1.1.1.89), encoded by NODE_1_2517357_2518829.
- H+ + ALCTT + NADPH → NADP + 2,3-Dihydroxy-isovalerate in the cytosol. 2,3-Dihydroxy-3-methylbutanoate:NADP+ oxidoreductase (isomerizing) (EC 1.1.1.86, 1.1.1.89), encoded by NODE_1_2517357_2518829.
- 2,3-Dihydroxy-isovalerate → H2O + 3-Methyl-2-oxobutanoate in the cytosol. 2,3-Dihydroxy-3-methylbutanoate hydro-lyase (EC 4.2.1.9), encoded by NODE_1_2512923_2514764 or NODE_1_414911_413133.
- (2R)-2,3-dihydroxy-3-methylbutanoate → H2O + 3-Methyl-2-oxobutanoate in the cytosol. (R)-2,3-Dihydroxy-3-methylbutanoate hydro-lyase (EC 4.2.1.9), encoded by NODE_1_2512923_2514764 or NODE_1_414911_413133.